One subsystem of Bacteroides sp. 4_3_47FAA (cgj-tang/MAMBO_MCMC_run), a genome-scale metabolic model of Bacteroides sp.: 4 reactions and 2 genes.
The model file names no subsystems; reactions are grouped by the subsystem or pathway that their identifiers have in BiGG, VMH, KEGG or MetaCyc, so a group may be only a fragment of its pathway.

1. GTP 7,8-8,9-dihydrolase Folate biosynthesis EC:3.5.4.16
   GTP + H2O => Formamidopyrimidine nucleoside triphosphate  (cytosol)
   Genes: 0000000.0.peg.1635

2. NADPH:6,7-dihydropteridine oxidoreductase Folate biosynthesis EC:1.5.1.34
   6,7-dihydrobiopterin + H+ + NADPH => NADP+ + 5,6,7,8-tetrahydrobiopterin  (cytosol)
   Genes: 0000000.0.peg.2056

3. 2-Amino-4-hydroxy-6-(erythro-1,2,3-trihydroxypropyl) dihydropteridine triphosphate 7,8-8,9-dihydrolase Folate biosynthesis EC:3.5.4.16
   7,8-dihydroneopterin 3'-triphosphate(4-) + H2O => 2,5-Diamino-6-(5-triphosphoryl-3,4-trihydroxy-2-oxopentyl)- amino-4-oxopyrimidine  (cytosol)
   Genes: 0000000.0.peg.1635

4. GTP 7,8-8,9-dihydrolase Folate biosynthesis EC:3.5.4.16
   2,5-Diaminopyrimidine nucleoside triphosphate => 2,5-Diamino-6-(5-triphosphoryl-3,4-trihydroxy-2-oxopentyl)- amino-4-oxopyrimidine  (cytosol)
   Genes: 0000000.0.peg.1635

Subsystem: TETRAHYDROBIOPTERIN METABOLISM